One subsystem of Model Exported from COBRA Toolbox (hongzhonglu/yeast_GEM_multi_omics_analysis), a genome-scale metabolic model of Saccharomyces cerevisiae S288C: 34 reactions and 26 genes.

- ethanol + hexanoyl-CoA ⇌ CoA + ethyl hexanoate in the cytoplasm. alcohol acyltransferase (hexanoyl-CoA), encoded by EHT1 or EEB1. added for FA ester pathways (PR #190)
- ethanol + octanoyl-CoA ⇌ CoA + ethyl octanoate in the cytoplasm. alcohol acyltransferase (octanoyl-CoA), encoded by EHT1 or EEB1. added for FA ester pathways (PR #190)
- ethanol + butanoyl-CoA ⇌ CoA + ethyl butanoate in the cytoplasm. alcohol acyltransferase (butyryl-CoA), encoded by EHT1 or EEB1. added for FA ester pathways (PR #190)
- acetyl-CoA + hexanol ⇌ CoA + hexyl acetate in the cytoplasm. alcohol acetyltransferase (hexanol), encoded by ATF2 or ATF1 or EAT1. added for FA ester pathways (PR #190)
- ethanol + decanoyl-CoA ⇌ CoA + ethyl decanoate in the cytoplasm. alcohol acyltransferase (decanoyl-CoA), encoded by EHT1 or EEB1. added for FA ester pathways (PR #190)
- 2-oxobutanoate + H+ → CO2 + propanal in the cytoplasm. pyruvate decarboxylase (aldedyde-forming), encoded by PDC6 or PDC1 or PDC5. added for FA ester pathways (PR #190)
- H+ + NADH + propanal → NAD + propanol in the cytoplasm. aldehyde dehydrogenase (1-propanol, NAD), encoded by ADH5 or SFA1 or ADH1. added for FA ester pathways (PR #190)
- acetyl-CoA + propanol → CoA + propyl acetate in the cytoplasm. alcohol acetyltransferase (propanol), encoded by ATF2 or ATF1 or EAT1. added for FA ester pathways (PR #190)
- H+ + NADPH + propanal → NADP(+) + propanol in the cytoplasm. aldehyde dehydrogenase (1-propanol, NADP), encoded by ADH7 or YPR1 or ADH6. added for FA ester pathways (PR #190)
- H2O + NAD + propanal ⇌ H+ + NADH + propionate in the cytoplasm. aldehyde dehydrogenase, encoded by ALD2 or ALD3 or ALD4. added for FA ester pathways (PR #190)
- H+ + NADH + propanal → NAD + propanol in the cytoplasm. aldehyde dehydrogenase (1-propanol, NAD), encoded by ADH4 or ADH3. added for FA ester pathways (PR #190)
- 4-methylthio-2-oxobutanoate + H+ ⇌ CO2 + methional in the cytoplasm. 2-oxo acid decarboxylase, encoded by ARO9. added for FA ester pathways (PR #190)
- H+ + NADH + methional → NAD + methionol in the cytoplasm. aldehyde dehydrogenase (methionol, NAD), encoded by ADH5 or SFA1 or ADH1. added for FA ester pathways (PR #190)
- acetyl-CoA + methionol → CoA + methionyl acetate in the cytoplasm. alcohol acetyltransferase (methionol), encoded by ATF2 or ATF1 or EAT1. added for FA ester pathways (PR #190)
- H+ + NADPH + methional → NADP(+) + methionol in the cytoplasm. aldehyde dehydrogenase (methionol, NADP), encoded by ADH7 or YPR1 or ADH6. added for FA ester pathways (PR #190)
- H+ + NADH + methional → NAD + methionol in the cytoplasm. aldehyde dehydrogenase (methionol, NAD), encoded by ADH4 or ADH3. added for FA ester pathways (PR #190)
- 3-(4-hydroxyphenyl)pyruvate + H+ → CO2 + (4-hydroxyphenyl)acetaldehyde in the cytoplasm. pyruvate decarboxylase (hydroxy-phenyl), encoded by PDC6 or PDC1 or PDC5. added for FA ester pathways (PR #190)
- H+ + NADH + (4-hydroxyphenyl)acetaldehyde → NAD + tyrosol in the cytoplasm. aldehyde dehydrogenase (tyrosol, NAD), encoded by ADH5 or SFA1 or ADH1. added for FA ester pathways (PR #190)
- acetyl-CoA + tyrosol → CoA + tyrosyl acetate in the cytoplasm. alcohol acetyltransferase (tyrosol), encoded by ATF2 or ATF1 or EAT1. added for FA ester pathways (PR #190)
- H+ + NADPH + (4-hydroxyphenyl)acetaldehyde → NADP(+) + tyrosol in the cytoplasm. aldehyde dehydrogenase (tyrosol, NADP), encoded by ADH7 or YPR1 or ADH6. added for FA ester pathways (PR #190)
- H+ + NADH + (4-hydroxyphenyl)acetaldehyde → NAD + tyrosol in the cytoplasm. aldehyde dehydrogenase (tyrosol, NAD), encoded by ADH4 or ADH3. added for FA ester pathways (PR #190)
- ATP + CoA + propionate ⇌ AMP + diphosphate + propionyl-CoA in the cytoplasm. short-chain-fatty-acid-CoA ligase (propionate), encoded by FAA1 or FAA2 or FAA3 or FAA4. added for FA ester pathways (PR #190)
- ethanol + propionyl-CoA ⇌ CoA + ethyl propionate in the cytoplasm. alcohol acyltransferase (propionyl-CoA), encoded by EHT1 or EEB1. added for FA ester pathways (PR #190)
- (S)-lactate + ethanol + H+ ⇌ H2O + ethyl (2S)-lactate in the cytoplasm. ethyl-(2S)-lactate esterase, c, encoded by IAH1. Volatile esters and polyphosphate curation (PR #337)
- (R)-lactate + ethanol + H+ ⇌ H2O + ethyl (2R)-lactate in the cytoplasm. ethyl-(2R)-lactate esterase, c, encoded by IAH1. Volatile esters and polyphosphate curation (PR #337)
- 2 ethanol + 2 H+ + succinate ⇌ 2 H2O + diethyl succinate in the cytoplasm. diethyl-succinate esterase, c, encoded by IAH1. Volatile esters and polyphosphate curation (PR #337)
- ethanol + H+ + succinate ⇌ H2O + monoethyl succinate in the cytoplasm. monoethyl-succinate esterase, c, encoded by IAH1. Volatile esters and polyphosphate curation (PR #337)
- ethanol + H+ + Benzoate ⇌ H2O + ethyl benzoate in the cytoplasm. ethyl-benzoate esterase, c, encoded by IAH1. Volatile esters and polyphosphate curation (PR #337)
- ethanol + H+ + pyruvate ⇌ H2O + ethyl pyruvate in the cytoplasm. ethyl-pyruvate esterase, c, encoded by IAH1. Volatile esters and polyphosphate curation (PR #337)
- acetate + H+ + benzyl alcohol ⇌ H2O + benzyl acetate in the cytoplasm. benzyl-acetate esterase, c, encoded by IAH1. Volatile esters and polyphosphate curation (PR #337)
- H2O + isobutyraldehyde + NAD ⇌ 2 H+ + NADH + isobutyrate in the cytoplasm. isobutyraldehyde dehydrogenase, c, encoded by ALD4 or ALD6. Volatile esters and polyphosphate curation (PR #337)
- ethanol + H+ + isobutyrate ⇌ H2O + ethyl isobutyrate in the cytoplasm. ethyl-isobutyrate esterase, c, encoded by IAH1. Volatile esters and polyphosphate curation (PR #337)
- 2-methylbutanal + H2O + NAD ⇌ 2 H+ + NADH + 2-methylbutyrate in the cytoplasm. 2-methylbutanal dehydrogenase, c, encoded by ALD4 or ALD6. Volatile esters and polyphosphate curation (PR #337)
- ethanol + H+ + 2-methylbutyrate ⇌ H2O + ethyl 2-methylbutyrate in the cytoplasm. ethyl-2-methylbutyrate esterase, c, encoded by IAH1. Volatile esters and polyphosphate curation (PR #337)

Genes: EHT1, EEB1, ATF2, ATF1, EAT1, PDC6, PDC1, PDC5, ADH5, SFA1, ADH1, ADH4, ADH3, ADH7, YPR1, ADH6, ARO9, ALD2, ALD3, ALD4, FAA1, FAA2, FAA3, FAA4, IAH1, ALD6

Subsystem: Fatty acid ester pathway